# Cardiolipin Biosynthesis CL(18:4(6Z,9Z,12Z,15Z)/20:4(5Z,8Z,11Z,14Z)/22:5(4Z,7Z,10Z,13Z,16Z)/22:6(4Z,7Z,10Z,13Z,16Z,19Z)) (SMP0250118)

Organism: Homo sapiens
Category: Metabolic

## Summary
Cardiolipin (CL) is an important component of the inner mitochondrial membrane where it constitutes about 20% of the total lipid composition. It is essential for the optimal function of numerous enzymes that are involved in mitochondrial energy metabolism (Wikipedia). Cardiolipin biosynthesis occurs mainly in the mitochondria, but there also exists an alternative synthesis route for CDP-diacylglycerol that takes place in the endoplasmic reticulum. This second route may supplement this pathway. All membrane-localized enzymes are coloured dark green in the image. First, dihydroxyacetone phosphate (or glycerone phosphate) from glycolysis is used by the cytosolic enzyme glycerol-3-phosphate dehydrogenase [NAD(+)] to synthesize sn-glycerol 3-phosphate. Second, the mitochondrial outer membrane enzyme glycerol-3-phosphate acyltransferase esterifies an acyl-group to the sn-1 position of sn-glycerol 3-phosphate to form 1-acyl-sn-glycerol 3-phosphate (lysophosphatidic acid or LPA). Third, the enzyme 1-acyl-sn-glycerol-3-phosphate acyltransferase converts LPA into phosphatidic acid (PA or 1,2-diacyl-sn-glycerol 3-phosphate) by esterifying an acyl-group to the sn-2 position of the glycerol backbone. PA is then transferred to the inner mitochondrial membrane to continue cardiolipin synthesis. Fourth, magnesium-dependent phosphatidate cytidylyltransferase catalyzes the conversion of PA into CDP-diacylglycerol. Fifth, CDP-diacylglycerol--glycerol-3-phosphate 3-phosphatidyltransferase synthesizes phosphatidylglycerophosphate (PGP). Sixth, phosphatidylglycerophosphatase and protein-tyrosine phosphatase dephosphorylates PGP to form phosphatidylglycerol (PG). Last, cardiolipin synthase catalyzes the synthesis of cardiolipin by transferring a phosphatidyl group from a second CDP-diacylglycerol to PG. It requires a divalent metal cation cofactor.

## Reactions among these elements
1. Dihydroxyacetone phosphate + NADH => Glycerol 3-phosphate + NAD; catalyst: Glycerol-3-phosphate dehydrogenase [NAD(+)], cytoplasmic (GPD1)
2. Stearidonoyl-CoA + Glycerol 3-phosphate => Coenzyme A + LysoPA(18:4(6Z,9Z,12Z,15Z)/0:0); catalyst: Glycerol-3-phosphate acyltransferase (GPAM)
3. LysoPA(18:4(6Z,9Z,12Z,15Z)/0:0) + Arachidonyl-CoA => Coenzyme A + PA(18:4(6Z,9Z,12Z,15Z)/20:4(5Z,8Z,11Z,14Z)); catalyst: 1-Acyl-sn-glycerol-3-phosphate acyltransferase epsilon

## Proteins
Glycerol-3-phosphate dehydrogenase [NAD(+)], cytoplasmic (GPD1, P21695); 1-Acyl-sn-glycerol-3-phosphate acyltransferase epsilon (AGPAT5, Q9NUQ2); Phosphatidate cytidylyltransferase 2 (CDS2, O95674); CDP-diacylglycerol--glycerol-3-phosphate 3-phosphatidyltransferase, mitochondrial (PGS1, Q32NB8); Phosphatidylglycerophosphatase and protein-tyrosine phosphatase 1 (PTPMT1, Q8WUK0); Cardiolipin synthase (CRLS1, Q9UJA2); Glycerol-3-phosphate acyltransferase

## Genes in the diagram
GPAM

## Metabolites
Arachidonyl-CoA; CDP-DG(22:5(4Z,7Z,10Z,13Z,16Z)/22:6(4Z,7Z,10Z,13Z,16Z,19Z)); Coenzyme A; Cytidine monophosphate; Cytidine triphosphate; Dihydroxyacetone phosphate; Glycerol 3-phosphate; Hydrogen Ion; LysoPA(18:4(6Z,9Z,12Z,15Z)/0:0); NAD; NADH; PA(18:4(6Z,9Z,12Z,15Z)/20:4(5Z,8Z,11Z,14Z)); PG(16:0/16:0); Phosphate; Pyrophosphate; Stearidonoyl-CoA; Water

## References
PMID 16678169, PMID 21173190, PMID 22409430, PMID 16460752, PMID 24549054, PMID 7772607, PMID 14702039, PMID 17974005